CoA synthesis in Eubacterium biforme DSM 3989
Subsystem of AGORA 1.03 Eubacterium biforme DSM 3989, a genome-scale metabolic model of Eubacterium biforme DSM 3989. It holds 7 reactions and 4 genes.

1. acyl-carrier protein synthase (ACPS1), EC 2.7.8.7
   apoprotein + Coenzyme A → acyl carrier protein + proton + adenosine 3,5-bismonophosphate(4-)  (cytosol)

2. Pantothenate Kinase (PNTK), EC 2.7.1.33
   ATP + (R)-Pantothenate → D-4-Phosphopantothenate + ADP + proton  (cytosol)
   Genes: 518637.5.peg.1655

3. Phosphopantothenate-Cysteine Ligase (PPNCL3), EC 6.3.2, 6.3.2.5
   D-4-Phosphopantothenate + ATP + L-cysteine → N-((R)-4-Phosphopantothenoyl)-L-cysteine + AMP + proton + Diphosphate  (cytosol)
   Genes: 518637.5.peg.1654

4. Phosphopantothenoylcysteine Decarboxylase (PPCDC), EC 4.1.1.36
   N-((R)-4-Phosphopantothenoyl)-L-cysteine + proton → carbon dioxide + Pantetheine 4-phosphate  (cytosol)
   Genes: 518637.5.peg.1654

5. Phosphopantetheine Adenylyltransferase (Ec 2.7.7.3) (PTPAT)
   ATP + proton + Pantetheine 4-phosphate → Dephospho-CoA + Diphosphate  (cytosol)
   Genes: 518637.5.peg.1595

6. Dephospho Coenzyme A Kinase (DPCOAK), EC 2.7.1.24
   ATP + Dephospho-CoA → ADP + Coenzyme A + proton  (cytosol)
   Genes: 518637.5.peg.786

7. (R)-4-Phosphopantothenate:L-Cysteine Ligase Ec:6.3.2.5 (r0671)
   D-4-Phosphopantothenate + CTP + L-cysteine → N-((R)-4-Phosphopantothenoyl)-L-cysteine + CMP + proton + Diphosphate  (cytosol)
   Genes: 518637.5.peg.1654